Porphyrin and chlorophyll metabolism in Geobacillus sp. GHH01
Subsystem of Path2Models BMID000000142186, a genome-scale metabolic model of Geobacillus sp. GHH01. It holds 46 reactions and 34 genes.
The model assigns no subsystems; reactions are grouped by the KEGG pathway of their KEGG reaction, so a group may be only a fragment of its pathway. Arrows are two-way because the pipeline did not curate directions.

1. protoheme IX farnesyltransferase, EC 2.5.1.-
   H2O + heme b + Farnesyl diphosphate <-> diphosphate(3-) + ferroheme o  (intracellular)
   Genes: GHH_c10190
   KEGG R07411

2. R07412
   ferroheme o <-> heme a  (intracellular)
   Genes: GHH_c10180
   KEGG R07412

3. R05222, EC 2.7.7.62
   H(+) + GTP + adenosylcobinamide phosphate(1-) <-> diphosphate(3-) + adenosylcobinamide-GDP  (intracellular)
   Genes: GHH_c23490
   KEGG R05222

4. R05223, EC 2.7.8.26
   H(+) + GMP(3-) + adenosylcobalamin <-> adenosylcobinamide-GDP + alpha-ribazole  (intracellular)
   Genes: GHH_c23480
   KEGG R05223

5. R04594, EC 3.1.3.73
   alpha-ribazole + phosphate <-> alpha-ribazole 5'-phosphate(2-) + H2O  (intracellular)
   Genes: GHH_c23470
   KEGG R04594

6. Nicotinate-nucleotide:dimethylbenzimidazole phospho-D-ribosyltransferase, EC 2.4.2.21
   H(+) + alpha-ribazole 5'-phosphate(2-) + nicotinate <-> 5,6-dimethylbenzimidazole + nicotinate beta-D-ribonucleotide  (intracellular)
   Genes: GHH_c18370
   KEGG R04148

7. L-glutamate:tRNA(Glu) ligase (AMP-forming), EC 6.1.1.17, 6.1.1.24
   ATP + L-glutamate + tRNA(Glu) <-> diphosphate(3-) + AMP + L-glutamyl-tRNA(Glu)  (intracellular)
   Genes: GHH_c01070
   KEGG R05578

8. L-glutamate-semialdehyde: NADP+ oxidoreductase(L-glutamyl-tRNA(Glu)-forming), EC 1.2.1.70
   H(+) + NADPH + L-glutamyl-tRNA(Glu) <-> (S)-4-amino-5-oxopentanoic acid zwitterion + NADP(+) + tRNA(Glu)  (intracellular)
   Genes: GHH_c27250
   KEGG R04109

9. (S)-4-Amino-5-oxopentanoate 4,5-aminomutase, EC 5.4.3.8
   5-aminolevulinate <-> (S)-4-amino-5-oxopentanoic acid zwitterion  (intracellular)
   Genes: GHH_c04940 or GHH_c27200
   KEGG R02272

10. R05812, EC 1.3.1.54
   H(+) + cobalt-precorrin-6A + NADPH <-> NADP(+) + cobalt-dihydro-precorrin 6  (intracellular)
   Genes: GHH_c18460
   KEGG R05812

11. precorrin-6Y:NADP+ oxidoreductase, EC 1.3.1.54
   H(+) + H(+) + precorrin-6A + NADPH <-> NADP(+) + precorrin-6B  (intracellular)
   Genes: GHH_c18460
   KEGG R05150

12. S-Adenosyl-L-methionine:1-precorrin-6Y C5,15-methyltransferase (C-12-decarboxylating), EC 2.1.1.132
   2 H(+) + CO(2) + precorrin-8X(7-) + 2 S-adenosyl-L-homocysteine <-> 2 S-adenosyl-L-methionine + precorrin-6B  (intracellular)
   Genes: GHH_c18430
   KEGG R05149

13. coproporphyrinogen-III:S-adenosyl-L-methionine oxidoreductase(decarboxylating), EC 1.3.99.22
   2 CO(2) + 2 5'-deoxyadenosine + protoporphyrinogen(2-) + 2 L-methionine zwitterion <-> 2 S-adenosyl-L-methionine + coproporphyrinogen III(4-)  (intracellular)
   Genes: GHH_c05940 or GHH_c25820
   KEGG R06895

14. S-adenosyl-L-methionine:cobalt-factor-II C20-methyltransferase, EC 2.1.1.151
   H(+) + S-adenosyl-L-homocysteine + cobalt-factor III <-> S-adenosyl-L-methionine + cobalt-sirohydrochlorin  (intracellular)
   Genes: GHH_c18420
   KEGG R05808

15. R05809, EC 2.1.1.131
   S-adenosyl-L-homocysteine + cobalt-precorrin 4 <-> S-adenosyl-L-methionine + cobalt-precorrin 3  (intracellular)
   Genes: GHH_c18480
   KEGG R05809

16. cobalt-precorrin-4 methyltransferase, EC 2.1.1.133
   H(+) + S-adenosyl-L-homocysteine + cobalt-precorrin 5 <-> S-adenosyl-L-methionine + cobalt-precorrin 4  (intracellular)
   Genes: GHH_c18410
   KEGG R05810

17. S-adenosyl-L-methionine:precorrin-4 C20-methyltransferase, EC 2.1.1.130
   H(+) + precorrin-3A(7-) + S-adenosyl-L-homocysteine <-> S-adenosyl-L-methionine + dihydrosirohydrochlorin  (intracellular)
   Genes: GHH_c18420
   KEGG R03948

18. S-adenosyl-L-methionine:precorrin-3B C17-methyltransferase, EC 2.1.1.131
   2 H(+) + precorrin-4(8-) + S-adenosyl-L-homocysteine <-> precorrin-3B(7-) + S-adenosyl-L-methionine  (intracellular)
   Genes: GHH_c18480
   KEGG R05180

19. S-adenosyl-L-methionine:precorrin-4 C11 methyltransferase, EC 2.1.1.133
   H(+) + precorrin-5(8-) + S-adenosyl-L-homocysteine <-> precorrin-4(8-) + S-adenosyl-L-methionine  (intracellular)
   Genes: GHH_c18410
   KEGG R05181

20. S-adenosyl-L-methionine:cobalt-precorrin-5B (C1)-methyltransferase, EC 2.1.1.195
   2 H(+) + S-adenosyl-L-homocysteine + cobalt-precorrin-6A <-> S-adenosyl-L-methionine + Cobalt-precorrin 5B  (intracellular)
   Genes: GHH_c18440
   KEGG R07773

21. cobalt-precorrin 5A acylhydrolase, EC 3.7.1.12
   H(+) + acetaldehyde + Cobalt-precorrin 5B <-> 2 H(+) + H2O + cobalt-precorrin 5  (intracellular)
   Genes: GHH_c18400
   KEGG R07772

22. S-Adenosyl-L-methionine:uroporphyrin-III C-methyltransferase, EC 1.3.1.76, 2.1.1.107
   H(+) + NADH(2-) + sirohydrochlorin <-> NAD(+) + dihydrosirohydrochlorin  (intracellular)
   Genes: GHH_c04220
   KEGG R03947

23. sirohydrochlorin cobalt-lyase, EC 4.99.1.3
   H(+) + cobalt-sirohydrochlorin <-> Co(2+) + sirohydrochlorin  (intracellular)
   Genes: GHH_c18470
   KEGG R05807

24. S-Adenosyl-L-methionine:uroporphyrin-III C-methyltransferase, EC 4.99.1.4
   H(+) + 2 H(+) + siroheme <-> Fe(2+) + sirohydrochlorin  (intracellular)
   Genes: GHH_c04220
   KEGG R02864

25. protoheme ferro-lyase (protoporphyrin-forming), EC 4.99.1.1
   2 H(+) + heme b <-> Fe(2+) + Protoporphyrin  (intracellular)
   Genes: GHH_c06130
   KEGG R00310

26. protoporphyrinogen-IX:oxygen oxidoreductase, EC 1.3.3.4
   3 hydrogen peroxide + Protoporphyrin <-> protoporphyrinogen(2-) + 3 dioxygen  (intracellular)
   Genes: GHH_c06140
   KEGG R03222

27. Coproporphyrinogen:oxygen oxidoreductase(decarboxylating), EC 1.3.3.3
   2 H(+) + dioxygen + coproporphyrinogen III(4-) <-> 2 CO(2) + 2 H2O + protoporphyrinogen(2-)  (intracellular)
   Genes: GHH_c05940 or GHH_c25820
   KEGG R03220

28. Uroporphyrinogen-III carboxy-lyase, EC 4.1.1.37
   4 H(+) + uroporphyrinogen III(8-) <-> 4 CO(2) + coproporphyrinogen III(4-)  (intracellular)
   Genes: GHH_c06120
   KEGG R03197

29. Uroporphyrinogen I carboxy-lyase, EC 4.1.1.37
   4 H(+) + uroporphyrinogen I <-> 4 CO(2) + coproporphyrinogen I  (intracellular)
   Genes: GHH_c06120
   KEGG R04972

30. L-threonine-O-3-phosphate carboxy-lyase, EC 4.1.1.81
   H(+) + O-phosphonato-L-threonine(2-) <-> CO(2) + (R)-1-ammoniopropan-2-yl phosphate(1-)  (intracellular)
   Genes: GHH_c23500
   KEGG R06530

31. adenosylcobyric acid:(R)-1-aminopropan-2-yl phosphate ligase, EC 6.3.1.10
   H(+) + ADP + adenosylcobinamide phosphate(1-) + phosphate <-> (R)-1-ammoniopropan-2-yl phosphate(1-) + ATP + adenosylcobyrate  (intracellular)
   Genes: GHH_c23510
   KEGG R06529

32. R05225, EC 6.3.5.10
   4 H(+) + 4 ADP + adenosylcobyrate + 4 L-glutamate + 4 phosphate <-> adenosylcob(III)yrinate a,c-diamide + 4 H2O + 4 ATP + 4 L-glutamine zwitterion  (intracellular)
   Genes: GHH_c18380
   KEGG R05225

33. ATP:cob(I)yrinic acid-a,c-diamide Cobeta-adenosyltransferase, EC 2.5.1.17
   H(+) + ATP + Cob(I)yrinate a,c diamide <-> adenosylcob(III)yrinate a,c-diamide + triphosphate(4-)  (intracellular)
   Genes: GHH_c18350
   KEGG R05220

34. ATP:cobinamide Cobeta-adenosyltransferase, EC 2.5.1.17
   H(+) + cob(I)inamide + ATP <-> triphosphate(4-) + adenosylcobinamide  (intracellular)
   Genes: GHH_c18350
   KEGG R07268

35. R05221, EC 2.7.1.156
   H(+) + ADP + adenosylcobinamide phosphate(1-) <-> ATP + adenosylcobinamide  (intracellular)
   Genes: GHH_c23490
   KEGG R05221

36. R06558, EC 2.7.1.156
   H(+) + GTP + adenosylcobinamide <-> H(+) + GDP(2-) + adenosylcobinamide phosphate(1-)  (intracellular)
   Genes: GHH_c23490
   KEGG R06558

37. adenosylcobyric acid:(R)-1-aminopropan-2-ol ligase (ADP-forming), EC 6.3.1.10
   H(+) + adenosylcobinamide + ADP + phosphate <-> (2R)-2-hydroxypropylammonium + ATP + adenosylcobyrate  (intracellular)
   Genes: GHH_c23510
   KEGG R07302

38. adenosylcobinamide amidohydrolase, EC 3.5.1.90
   H2O + adenosylcobinamide <-> (2R)-2-hydroxypropylammonium + adenosylcobyrate  (intracellular)
   Genes: GHH_c23510
   KEGG R05226

39. R05224, EC 6.3.5.9
   2 H2O + 2 ATP + 2 L-glutamine zwitterion + hydrogenobyrinate <-> 2 H(+) + 2 ADP + 2 L-glutamate + 2 phosphate + hydrogenobyrinate a,c-diamide  (intracellular)
   Genes: GHH_c18390
   KEGG R05224

40. cobyrinate:L-glutamine amido-ligase (ADP-forming), EC 6.3.5.11
   2 H(+) + 2 ADP + 2 L-glutamate + 2 phosphate + cob(II)yrinic acid a,c diamide(4-) <-> cob(II)yrinate(6-) + 2 H2O + 2 ATP + 2 L-glutamine zwitterion  (intracellular)
   Genes: GHH_c18390
   KEGG R05815

41. R05814, EC 5.4.1.2
   cob(II)yrinate(6-) <-> cobalt-precorrin-8X  (intracellular)
   Genes: GHH_c18450
   KEGG R05814

42. protoporphyrinogen IX:menaquinone oxidoreductase, EC 1.3.5.3
   Protoporphyrin + 3 Menaquinol <-> protoporphyrinogen(2-) + 3 Menaquinone  (intracellular)
   Genes: GHH_c06140
   KEGG R09489

43. Hydroxymethylbilane hydro-lyase(cyclizing), EC 4.2.1.75
   H2O + uroporphyrinogen III(8-) <-> preuroporphyrinogen(8-)  (intracellular)
   Genes: GHH_c18730 or GHH_c27220
   KEGG R03165

44. porphobilinogen:(4-[2-carboxyethyl]-3-[carboxymethyl]pyrrol-2-yl)methyltransferase (hydrolysing), EC 2.5.1.61, 4.2.1.24, 4.3.1.8
   H2O + 4 porphobilinogen(1-) <-> 4 NH4(+) + preuroporphyrinogen(8-)  (intracellular)
   Genes: GHH_c27230
   KEGG R00084

45. 5-aminolevulinate hydro-lyase (adding 5-aminolevulinate and cyclizing; porphobilinogen-forming), EC 4.2.1.24
   H(+) + 2 H2O + porphobilinogen(1-) <-> 2 5-aminolevulinate  (intracellular)
   Genes: GHH_c27210
   KEGG R00036

46. Precorrin 8X 11,12-methylmutase, EC 5.4.1.2
   H(+) + precorrin-8X(7-) <-> hydrogenobyrinate  (intracellular)
   Genes: GHH_c18450
   KEGG R05177